One subsystem of AGORA2 Cutibacterium acnes HL025PA1, a genome-scale metabolic model of Cutibacterium acnes HL025PA1, version 2.01: 12 reactions and 11 genes.

reaction | equation | compartment | EC | gene rule | PMID
5aizc decarboxylase | 5-amino-1-(5-phospho-D-ribosyl)imidazole-4-carboxylate + H+ -> 5-amino-1-(5-phospho-D-ribosyl)imidazole + CO2 | cytosol | 4.1.1.21 | (HMPREF9587_RS00945 and HMPREF9587_RS00940) or HMPREF9587_RS00940 or HMPREF9587_RS00945 | -
5-Hydroxyisourate amidohydrolase | 5-Hydroxyisourate + H2O <-> 5-Hydroxy-2-oxo-4-ureido-2,5-dihydro-1H-imidazole-5-carboxylate + H+ | cytosol | - | WP_002536983.1 or HMPREF9587_RS03455 | -
Adenosine Deaminase | Adenosine + H2O + H+ -> Inosine + Ammonium | cytosol | 3.5.4.4 | WP_002519568.1 or HMPREF9587_RS06645 | -
Purine-Nucleoside Phosphorylase (Inosine) | Inosine + phosphate <-> Hypoxanthine + alpha-D-Ribose 1-phosphate | cytosol | 2.4.2.1, 2.4.2.15 | HMPREF9587_RS00850 or WP_002519602.1 | -
Purine-Nucleoside Phosphorylase (Deoxyinosine) | Deoxyinosine + phosphate <-> 2-Deoxy-D-ribose 1-phosphate + Hypoxanthine | cytosol | 2.4.2.1, 2.4.2.4 | HMPREF9587_RS00850 or WP_002519602.1 | -
Purine-Nucleoside Phosphorylase (Deoxyadenosine) | 2-deoxyadenosine + phosphate <-> 2-Deoxy-D-ribose 1-phosphate + Adenine | cytosol | 2.4.2.1 | HMPREF9587_RS00850 or WP_002519602.1 | -
Purine-Nucleoside Phosphorylase (Deoxyguanosine) | Deoxyguanosine + phosphate <-> 2-Deoxy-D-ribose 1-phosphate + Guanine | cytosol | 2.4.2.1, 2.4.2.4 | HMPREF9587_RS00850 or WP_002519602.1 | -
Guanine Deaminase | Guanine + H2O + H+ -> Ammonium + Xanthine | cytosol | 3.5.4.3 | WP_002519568.1 or HMPREF9587_RS06645 | -
Xanthine phosphoribosyltransferase, reversible | Diphosphate + Xanthosine 5-phosphate <-> 5-Phospho-alpha-D-ribose 1-diphosphate + Xanthine | cytosol | 2.4.2.22, 2.4.2.8 | HMPREF9587_RS09825 or HMPREF9587_RS01775 | -
Purine-Nucleoside Phosphorylase (Guanosine) | Guanosine + phosphate <-> Guanine + alpha-D-Ribose 1-phosphate | cytosol | 2.4.2.1, 2.4.2.15 | HMPREF9587_RS00850 or WP_002519602.1 | -
Purine nucleoside:orthophosphate ribosyltransferase | Nebularine + phosphate <-> Purine + alpha-D-Ribose 1-phosphate | cytosol | - | WP_002519602.1 | -
adenosine hydrolase | Adenosine + H2O -> Adenine + D-ribose | cytosol | 3.2.2.8 | HMPREF9587_RS0111460 | -

Subsystem: Purine catabolism